AGORA2 Acinetobacter calcoaceticus DSM 30006 CIP 81 8: Inositol phosphate metabolism
Organism: Acinetobacter calcoaceticus DSM 30006 CIP 81 8
3 reactions and 1 gene.

reaction | equation | compartment | EC | gene rule | PMID
Myo-Inositol 1-Phosphatase | H2O + 1D-myo-inositol 1-phosphate(2-) → myo-inositol + phosphate | cytosol | 3.1.3.25 | F936_RS00455 | -
Myo-Inositol 3-Phosphatase | H2O + 1D-myo-inositol 3-phosphate(2-) → myo-inositol + phosphate | cytosol | 3.1.3.25 | F936_RS00455 | -
Myo-Inositol 4-Phosphatase | H2O + 1D-myo-inositol 4-phosphate(2-) → myo-inositol + phosphate | cytosol | 3.1.3.25 | F936_RS00455 | -